AGORA2 Bacteroides fragilis CL07T00C01: Bile acid metabolism
Organism: Bacteroides fragilis CL07T00C01
5 reactions.

1. Glycochenodeoxycholate hydrolysis by bile salt hydrolase (EC 3.5.1.24), periplasmatic
   glycochenodeoxycholate + Water -> chenodeoxycholate + Glycine + proton  (periplasm)

2. Glycodeoxycholate hydrolysis by bile salt hydrolase (EC 3.5.1.24), periplasmatic
   Glycodeoxycholic Acid + Water -> deoxycholic acid + Glycine + proton  (periplasm)

3. Taurochenodeoxycholate hydrolysis by bile salt hydrolase (EC 3.5.1.24, EC 3.5.1.74), periplasmatic
   Water + taurochenodeoxycholate -> chenodeoxycholate + proton + Taurine  (periplasm)

4. Taurocholate hydrolysis by bile salt hydrolase (EC 3.5.1.24), periplasmatic
   Water + taurocholate -> Cholate + proton + Taurine  (periplasm)

5. Taurodeoxycholate hydrolysis by bile salt hydrolase (EC 3.5.1.24), periplasmatic
   Water + Taurodeoxycholic acid -> deoxycholic acid + Taurine  (periplasm)